SRR22360839_bin.14 (ParkinsonLab/Chicken_microbiome): diethylphosphate degradation
Organism: an organism or community that the file does not name
5 reactions and 1 gene.

1. Glycerone phosphate phosphohydrolase (alkaline optimum), EC 3.1.3.2
   H2O + Glycerone-phosphate → Phosphate + Glycerone  (cytosol)
   Genes: k141_127592_1776_3098

2. thiamin monophosphate phosphohydrolase, EC 3.1.3.2
   H2O + Thiamine phosphate → Phosphate + Thiamin  (cytosol)
   Genes: k141_127592_1776_3098

3. 4-Nitrophenyl phosphate phosphohydrolase, EC 3.1.3.2
   H2O + 4-Nitrophenyl phosphate → Phosphate + PNP  (cytosol)
   Genes: k141_127592_1776_3098

4. 2-Amino-4-hydroxy-6-(erythro-1,2,3-trihydroxypropyl) dihydropteridine triphosphate phosphohydrolase (alkaline optimum), EC 3.1.3.2, 3.1.3.1
   3 H2O + 7,8-Dihydroneopterin 3'-triphosphate → 2 H+ + 3 Phosphate + Dihydroneopterin  (cytosol)
   Genes: k141_127592_1776_3098

5. alkaline phosphatase, EC 3.1.3.2, 3.1.3.1
   H2O + ethylphosphate → Phosphate + Ethanol  (cytosol)
   Genes: k141_127592_1776_3098